Organism: Pseudomonas aeruginosa
Category: Metabolite Pathway / Metabolic
Propagated by homology from SMP0001993

Summary:
Phospholipids are membrane components in P. aeruginosa. All phospholipids contain sn-glycerol-3-phosphate esterified with fatty acids at the sn-1 and sn-2 positions. The reaction starts from a glycerone phosphate (dihydroxyacetone phosphate) produced in glycolysis. The glycerone phosphate is transformed into an sn-glycerol 3-phosphate (glycerol 3 phosphate) by NADPH-driven glycerol-3-phosphate dehydrogenase. sn-Glycerol 3-phosphate is transformed to a 1-acyl-sn-glycerol 3-phosphate (lysophosphatidic acid). This can be achieved by an sn-glycerol-3-phosphate acyltransferase that interacts either with a long-chain acyl-CoA or with an acyl-[acp]. The 1-acyl-sn-glycerol 3-phosphate is transformed into a 1,2-diacyl-sn-glycerol 3-phosphate (phosphatidic acid) through a 1-acylglycerol-3-phosphate O-acyltransferase. This compound is then converted into a CPD-diacylglycerol through a CTP phosphatidate cytididyltransferase. CPD-diacylglycerol can be transformed either into an L-1-phosphatidylserine or an L-1-phosphatidylglycerol-phosphate through a phosphatidylserine synthase or a phosphatidylglycerophosphate synthase, respectively. The L-1-phosphatidylserine transforms into L-1-phosphatidylethanolamine through a phosphatidylserine decarboxylase. On the other hand, L-1-phosphatidylglycerol-phosphate gets transformed into an L-1-phosphatidyl-glycerol through a phosphatidylglycerophosphatase. These 2 products combine to produce a cardiolipin and an ethanolamine. The L-1 phosphatidyl-glycerol can also interact with cardiolipin synthase resulting in a glycerol and a cardiolipin.

Reactions:
1. Dihydroxyacetone phosphate + Hydrogen Ion + NADPH => NADP + Glycerol 3-phosphate; enzyme: glycerol-3-phosphate dehydrogenase (aerobic); EC 1.1.1.94
2. CDP-DG(14:0/14:0) + Glycerol 3-phosphate => Cytidine monophosphate + Hydrogen Ion + PGP(14:0/14:0); EC 2.7.8.5
3. Water + PGP(14:0/14:0) => PG(14:0/14:0) + Phosphate; enzyme: phosphatidylglycerophosphatase
4. PG(14:0/14:0) + PG(18:1(11Z)/19:0) => Glycerol + CL(18:1(11Z)/19:0/14:0/14:0); enzyme: cardiolipin synthase (clsA); EC 2.7.8.-
5. acyl-[acp] + Glycerol 3-phosphate => a holo-[acyl-carrier protein] + LPA(18:1(11Z)/0:0); enzyme: Glycerol-3-phosphate acyltransferase (plsB); EC 2.3.1.15
6. acyl-[acp] + LPA(18:1(11Z)/0:0) => a holo-[acyl-carrier protein] + PA(18:1(11Z)/19:0); EC 2.3.1.51
7. PA(18:1(11Z)/19:0) + Cytidine triphosphate + Hydrogen Ion => CDP-DG(18:1(11Z)/19:0) + Pyrophosphate
8. L-Serine + CDP-DG(18:1(11Z)/19:0) => Cytidine monophosphate + Hydrogen Ion + PS(18:1(11Z)/19:0)
9. Hydrogen Ion + PS(18:1(11Z)/19:0) => Carbon dioxide + PE(18:1(11Z)/19:0); enzyme: Phosphatidylserine decarboxylase proenzyme (psd)
10. PG(14:0/14:0) + PE(18:1(11Z)/19:0) => Ethanolamine + CL(18:1(11Z)/19:0/14:0/14:0)
11. Nonadecanoyl-CoA + LPA(18:1(11Z)/0:0) => Coenzyme A + PA(18:1(11Z)/19:0)
12. Glycerol 3-phosphate + cis-Vaccenoyl-CoA => Coenzyme A + LPA(18:1(11Z)/0:0); enzyme: Glycerol-3-phosphate acyltransferase (plsB)

Linked pathways:
Glycolysis and Pyruvate Dehydrogenase (SMP0000807) via Dihydroxyacetone phosphate

Proteins:
Cardiolipin synthase A (clsA, B7V5T6); acyl-[acp]; Phosphatidylserine decarboxylase proenzyme (psd, A6VD70); Glycerol-3-phosphate acyltransferase (plsB, B7V2U0)

Metabolites:
CDP-DG(14:0/14:0); CDP-DG(18:1(11Z)/19:0); CL(18:1(11Z)/19:0/14:0/14:0); Carbon dioxide; Coenzyme A; Cytidine monophosphate; Cytidine triphosphate; Dihydroxyacetone phosphate; Ethanolamine; Glycerol; Glycerol 3-phosphate; Hydrogen Ion; L-Serine; LPA(18:1(11Z)/0:0); NADP; NADPH; Nonadecanoyl-CoA; PA(18:1(11Z)/19:0); PE(18:1(11Z)/19:0); PG(14:0/14:0); PG(18:1(11Z)/19:0); PGP(14:0/14:0); PS(18:1(11Z)/19:0); Phosphate; Pyrophosphate; Water; a holo-[acyl-carrier protein]; cis-Vaccenoyl-CoA

References:
PMID 17038190, PMID 28767643, PMID 8654980, PMID 10984043, PMID 19047519

Pathway: Phospholipid Biosynthesis CL(18:1(11Z)/19:0/14:0/14:0) (SMP0122181, PW123489)